Paracoccus_MinimalMedia_exchanges (Riemer1818/cattlelyst_models_2021): Taurine and hypotaurine metabolism
Organism: Paracoccus denitrificans
4 reactions and 7 genes.
The model file names no subsystems; reactions are grouped by the subsystem or pathway that their identifiers have in BiGG, VMH, KEGG or MetaCyc, so a group may be only a fragment of its pathway.

1. ATP:acetate phosphotransferase (rxn00225_c0), EC 2.7.2.1, 2.7.2.15
   ATP + Acetate <=> ADP + Acetylphosphate  (cytosol_0)
   Genes: fig|266.10.peg.902

2. acetyl CoA phosphate acetyltransferase (rxn00173_c0), EC 2.3.1.8
   Phosphate + Acetyl-CoA <=> CoA + Acetylphosphate  (cytosol_0)
   Genes: fig|266.10.peg.3408 or fig|266.10.peg.1156 or fig|266.10.peg.189 or fig|266.10.peg.901

3. acetyl phosphate sulfite S acetyltransferase acyl phosphate hydrolysing 2 oxoethyl forming (rxn03923_c0), EC 2.3.3.15
   Phosphate + Sulfoacetaldehyde <=> Sulfite + Acetylphosphate  (cytosol_0)
   Genes: fig|266.10.peg.1894

4. L-arginine:taurine amidinotransferase (rxn14301_c0), EC 2.1.4.1
   L-Arginine + Taurine <=> Ornithine + Taurocyamine  (cytosol_0)
   Genes: fig|266.10.peg.2384